One subsystem of output_orthofinder_from_LF82 (PaulineGHG/aucomana), a genome-scale metabolic model of an organism or community that the file does not name: 9 reactions and 10 genes.

- 2-phospho-D-glycerate <-> H2O + phosphoenolpyruvate in the cytosol. enolase, encoded by SF2794.
- phosphoenolpyruvate + hydrogencarbonate -> phosphate + oxaloacetate in the cytosol. Phosphoenolpyruvate carboxylase, encoded by SF4033.
- H+ + phosphoenolpyruvate + ADP -> pyruvate + ATP in the cytosol. Pyruvate kinase II, encoded by (SF1864) or (SF1705).
- H2O + ATP + pyruvate <-> 2 H+ + phosphate + phosphoenolpyruvate + AMP in the cytosol. Phosphoenolpyruvate synthase, encoded by SF1528.
- 2-phospho-D-glycerate <-> 3-phospho-D-glycerate in the cytosol. phosphoglycerate mutase gpmB, encoded by SF4427.
- β-D-fructose 1,6-bisphosphate <-> glycerone phosphate + D-glyceraldehyde 3-phosphate in the cytosol. Fructose-bisphosphate aldolase, encoded by SF2910.
- D-glyceraldehyde 3-phosphate <-> glycerone phosphate in the cytosol. Triosephosphate isomerase, encoded by SF3997.
- D-glucopyranose 6-phosphate <-> β-D-fructofuranose 6-phosphate in the cytosol. glucose-6-phosphate isomerase, encoded by SF4180.
- hydrogencarbonate + H+ <-> CO2 + H2O in the cytosol. Carbonic anhydrase 2, encoded by SF0123.

Genes: SF2794, SF4427, SF2910, SF4033, SF1864, SF1705, SF1528, SF4180, SF0123, SF3997

Subsystem: gluconeogenesis II (Methanobacterium thermoautotrophicum)